Homologous recombination - Heyndrickxia coagulans 36D1
KEGG pathway bag03440
Organism: Heyndrickxia coagulans 36D1 (Prokaryotes > Bacteria > Bacilli > Heyndrickxia)
Genes are placed on KEGG's reference pathway by orthology. The organism may not use every step.
Class: Genetic Information Processing > Replication and repair

Homologous recombination (HR) is essential for the accurate repair of DNA double-strand breaks (DSBs), potentially lethal lesions. HR takes place in the late S-G2 phase of the cell cycle and involves the generation of a single-stranded region of DNA, followed by strand invasion, formation of a Holliday junction, DNA synthesis using the intact strand as a template, branch migration and resolution. It is investigated that RecA/Rad51 family proteins play a central role. The breast cancer susceptibility protein Brca2 and the RecQ helicase BLM (Bloom syndrome mutated) are tumor suppressors that maintain genome integrity, at least in part, through HR.

Genes:
  Bcoa_2672: single-stranded-DNA-specific exonuclease RecJ [K07462; EC 3.1.-.-]
  Bcoa_1304: single-strand binding protein [K03111]
  Bcoa_1474: single-strand binding protein [K03111]
  Bcoa_1281: DNA replication and repair protein RecF [K03629]
  Bcoa_2779: DNA repair protein recO [K03584]
  Bcoa_1204: recombination protein RecR [K06187]
  Bcoa_3326: Protein recA [K03553]
  Bcoa_2523: DNA polymerase I [K02335; EC 2.7.7.7]
  Bcoa_2660: Holliday junction ATP-dependent DNA helicase ruvA [K03550]
  Bcoa_2661: Holliday junction DNA helicase RuvB [K03551; EC 5.6.2.4]
  Bcoa_0093: ATP-dependent DNA helicase RecG [K03655; EC 5.6.2.4]
  Bcoa_2694: helicase, RecD/TraA family [K03581; EC 3.1.11.5]
  Bcoa_2512: DNA polymerase III, alpha subunit [K02337; EC 2.7.7.7]
  Bcoa_0019: DNA polymerase III, alpha subunit [K03763; EC 2.7.7.7]
  Bcoa_1283: DNA polymerase III, beta subunit [K02338; EC 2.7.7.7]
  Bcoa_1206: DNA polymerase III, subunits gamma and tau [K02343; EC 2.7.7.7]
  Bcoa_2754: DNA polymerase III, delta subunit [K02340; EC 2.7.7.7]
  Bcoa_1269: DNA polymerase III, delta prime subunit [K02341; EC 2.7.7.7]
  Bcoa_0107: primosomal protein N' [K04066; EC 5.6.2.4]
